Vitamin B6 metabolism in Burkholderiales bacterium 1_1_47
Subsystem of 469610.0 (lanl/friendlyNets), a genome-scale metabolic model of Burkholderiales bacterium 1_1_47. It holds 5 reactions and 3 genes.
The model file names no subsystems; reactions are grouped by the subsystem or pathway that their identifiers have in BiGG, VMH, KEGG or MetaCyc, so a group may be only a fragment of its pathway.

1. ATP:pyridoxal 5'-phosphotransferase, EC 2.7.1.35
   Pyridoxal + ATP -> Pyridoxal phosphate + ADP + H+  (cytosol)
   Genes: EFL83201.1

2. O-Phospho-4-hydroxy-L-threonine phospho-lyase (adding water), EC 4.2.3.1
   4-(Phosphonooxy)-threonine + H2O -> 4-Hydroxy-L-threonine + Phosphate  (cytosol)
   Genes: EFL82733.1

3. ATP:pyridoxine 5'-phosphotransferase, EC 2.7.1.-, 2.7.1.35
   Pyridoxol + ATP -> Pyridoxine phosphate + ADP + H+  (cytosol)
   Genes: EFL83201.1

4. ATP:pyridoxal 5'-phosphotransferase, EC 2.7.1.35
   PM + ATP -> Pyridoxamine phosphate + ADP + H+  (cytosol)
   Genes: EFL83201.1

5. O-Phospho-4-hydroxy-L-threonine:2-oxoglutarate aminotransferase, EC 2.6.1.52
   2-Oxoglutarate + 4-(Phosphonooxy)-threonine <-> 2-Oxo-3-hydroxy-4-phosphobutanoate + L-Glutamate  (cytosol)
   Genes: EFL83399.1

Genes: EFL83201.1, EFL82733.1, EFL83399.1